One subsystem of Lactobacillus rhamnosus strain Lrh6 (Tjmoutinho/Lactobacillus), a genome-scale metabolic model of Lacticaseibacillus rhamnosus: 18 reactions and 25 genes.
The model file names no subsystems; reactions are grouped by the subsystem or pathway that their identifiers have in BiGG, VMH, KEGG or MetaCyc, so a group may be only a fragment of its pathway.

1. beta-D-Glucose:NAD+ 1-oxoreductase, EC 1.1.1.118, 1.1.1.47
   NAD + beta-D-Glucose <=> NADH + H+ + Gluconolactone  (cytosol)
   Genes: 47715_._153_._peg_._1438 or 47715_._153_._peg_._1438

2. beta-D-Glucose:NADP+ 1-oxoreductase, EC 1.1.1.119, 1.1.1.47
   NADP + beta-D-Glucose <=> NADPH + H+ + Gluconolactone  (cytosol)
   Genes: 47715_._153_._peg_._1438 or 47715_._153_._peg_._1438

3. ATP:D-ribose 5-phosphotransferase, EC 2.7.1.15
   ATP + D-Ribose <=> ADP + H+ + ribose-5-phosphate  (cytosol)
   Genes: 47715_._153_._peg_._214

4. ATP:D-ribose-5-phosphate diphosphotransferase, EC 2.7.6.1
   ATP + ribose-5-phosphate <=> AMP + H+ + PRPP  (cytosol)
   Genes: 47715_._153_._peg_._1545 or 47715_._153_._peg_._1926

5. D-Ribose 1,5-phosphomutase, EC 5.4.2.2, 5.4.2.7
   Ribose 1-phosphate <=> ribose-5-phosphate  (cytosol)
   Genes: 47715_._153_._peg_._2098 or 47715_._153_._peg_._138

6. ATP:2-dehydro-3-deoxy-D-gluconate 6-phosphotransferase, EC 2.7.1.178, 2.7.1.45
   ATP + 2-keto-3-deoxygluconate <=> ADP + H+ + 2-Keto-3-deoxy-6-phosphogluconate  (cytosol)
   Genes: 47715_._153_._peg_._1617 or 47715_._153_._peg_._222

7. 2-dehydro-3-deoxy-D-gluconate-6-phosphate D-glyceraldehyde-3-phosphate-lyase, EC 4.1.2.-, 4.1.2.14
   2-Keto-3-deoxy-6-phosphogluconate <=> Pyruvate + Glyceraldehyde3-phosphate  (cytosol)
   Genes: (47715_._153_._peg_._1340 or 47715_._153_._peg_._1348 or 47715_._153_._peg_._323 or 47715_._153_._peg_._324) and (47715_._153_._peg_._1340 or 47715_._153_._peg_._323)

8. sedoheptulose-7-phosphate:D-glyceraldehyde-3-phosphate glyceronetransferase, EC 2.2.1.2
   Glyceraldehyde3-phosphate + Sedoheptulose7-phosphate <=> D-fructose-6-phosphate + D-Erythrose4-phosphate  (cytosol)
   Genes: 47715_._153_._peg_._345

9. 2-deoxy-D-ribose-5-phosphate acetaldehyde-lyase (D-glyceraldehyde-3-phosphate-forming), EC 4.1.2.4
   deoxyribose-5-phosphate <=> Acetaldehyde + Glyceraldehyde3-phosphate  (cytosol)
   Genes: 47715_._153_._peg_._1954 or 47715_._153_._peg_._2099

10. ATP:(R)-glycerate 2-phosphotransferase, EC 2.7.1.-, 2.7.1.165, 2.7.1.31
   ATP + Glycerate <=> ADP + H+ + 2-Phospho-D-glycerate  (cytosol)
   Genes: 47715_._153_._peg_._2426

11. 2-Deoxy-D-ribose 1-phosphate 1,5-phosphomutase, EC 5.4.2.7
   deoxyribose-1-phosphate <=> deoxyribose-5-phosphate  (cytosol)
   Genes: 47715_._153_._peg_._2098

12. Deoxyribokinase, EC 2.7.1.15
   ADP + H+ + deoxyribose-5-phosphate <=> ATP + Thyminose  (cytosol)
   Genes: 47715_._153_._peg_._214

13. ATP:D-Gluconate 6-phosphotransferase, EC 2.7.1.12
   ATP + GLCN <=> ADP + H+ + 6-Phospho-D-gluconate  (cytosol)
   Genes: 47715_._153_._peg_._1380 or 47715_._153_._peg_._1380

14. 6-Phospho-D-gluconate:NADP+ 2-oxidoreductase (decarboxylating), EC 1.1.1.351, 1.1.1.44
   NADP + 6-Phospho-D-gluconate => NADPH + CO2 + D-Ribulose5-phosphate  (cytosol)
   Genes: 47715_._153_._peg_._1379 or 47715_._153_._peg_._768

15. D-Ribulose-5-phosphate 3-epimerase, EC 5.1.3.1
   D-Ribulose5-phosphate <=> D-Xylulose5-phosphate  (cytosol)
   Genes: 47715_._153_._peg_._973 or (47715_._153_._peg_._2009 or 47715_._153_._peg_._2574)

16. D-Xylulose 5-phosphate D-glyceraldehyde-3-phosphate-lyase (adding phosphate; acetyl-phosphate-forming), EC 4.1.2.22, 4.1.2.9
   Phosphate + D-Xylulose5-phosphate => H2O + Glyceraldehyde3-phosphate + Acetylphosphate  (cytosol)
   Genes: 47715_._153_._peg_._1096

17. beta-D-Glucose-6-phosphate:NADP+ 1-oxoreductase, EC 1.1.1.49
   NADP + beta-D-Glucose 6-phosphate <=> NADPH + H+ + 6-phospho-D-glucono-1-5-lactone  (cytosol)
   Genes: 47715_._153_._peg_._1479

18. 6-Phospho-D-glucono-1,5-lactone lactonohydrolase, EC 3.1.1.31
   H2O + 6-phospho-D-glucono-1-5-lactone => H+ + 6-Phospho-D-gluconate  (cytosol)
   Genes: 47715_._153_._peg_._556

Genes: 47715_._153_._peg_._1438, 47715_._153_._peg_._1340, 47715_._153_._peg_._1348, 47715_._153_._peg_._323, 47715_._153_._peg_._324, 47715_._153_._peg_._214, 47715_._153_._peg_._1617, 47715_._153_._peg_._222, 47715_._153_._peg_._973, 47715_._153_._peg_._2009, 47715_._153_._peg_._2574, 47715_._153_._peg_._2426, 47715_._153_._peg_._556, 47715_._153_._peg_._345, 47715_._153_._peg_._2098, 47715_._153_._peg_._1954, 47715_._153_._peg_._2099, 47715_._153_._peg_._1545, 47715_._153_._peg_._1926, 47715_._153_._peg_._1379, 47715_._153_._peg_._768, 47715_._153_._peg_._1096, 47715_._153_._peg_._1380, 47715_._153_._peg_._1479, 47715_._153_._peg_._138

Subsystem: Pentose phosphate pathway